Cholesterol metabolism in Staphylococcus epidermidis ERR2221338
Subsystem of AGORA2 Staphylococcus epidermidis ERR2221338, a genome-scale metabolic model of Staphylococcus epidermidis ERR2221338, version 2.01. It holds 5 reactions and 4 genes.

- Dimethylallyl diphosphate + Isopentenyl diphosphate => Geranyl diphosphate + Diphosphate in the cytosol. Dimethylallyltranstransferase (EC 2.5.1.1), encoded by ERR2221338.contigs.RAST.CDS.2299 and unknown genes. Rhea 22411; KEGG R01658; MetaNetX MNXR97512.
- Geranyl diphosphate + Isopentenyl diphosphate => Farnesyl diphosphate + Diphosphate in the cytosol. Geranyltranstransferase (EC 2.5.1.10), encoded by unknown genes and ERR2221338.contigs.RAST.CDS.2299. Rhea 19364; KEGG R02003; MetaNetX MNXR99634.
- Farnesyl diphosphate + Isopentenyl diphosphate => 2-trans,6-trans,10-trans-geranylgeranyl diphosphate(3-) + Diphosphate in the cytosol. Farnesyltranstransferase (EC 2.5.1.29), encoded by ERR2221338.contigs.RAST.CDS.2258 or ERR2221338.contigs.RAST.CDS.2260. MetaNetX MNXR55435.
- Farnesyl diphosphate + Isopentenyl diphosphate => Diphosphate + trans,trans,cis-Geranylgeranyl diphosphate in the cytosol. Farnesyltranstransferase (Trans, Trans, Cis-Geranylgeranyl Diphosphate-Generating) (EC 2.5.1.-), encoded by ERR2221338.contigs.RAST.CDS.1041. MetaNetX MNXR99666.
- CoA + (R)-mevalonate + 2 NADP+ <=> 2 H+ + Hydroxymethylglutaryl-CoA + 2 NADPH in the cytosol. (R)-Mevalonate:NADP+ Oxidoreductase (Coa Acylating) (EC 1.1.1.34), no gene assigned. MetaNetX MNXR2981.